Cardiolipin Biosynthesis CL(12:0/14:1(11Z)/22:1(9Z)/22:1(11Z)) (SMP0005773, PW006571)

Organism: Saccharomyces cerevisiae
Category: Metabolite Pathway / Metabolic

Summary:
The biosynthesis of cardiolipin (CL) begins in the endoplasmic reticulum. Glycerone phosphate interacts with an NADPH resulting in the release of NADP and glycerol 3-phosphate. Glycerol 3-phosphate reacts with glycerol-3-phosphate O-acyltransferase resulting in the release of 1-acyl-sn-glycerol 3-phosphate (lysophosphatidic acid or LysoPA). The resulting compound reacts with an acyl-CoA via lysophosphatidate acyltransferase, resulting in the release of a phosphatidic acid (PA or 1,2-diacyl-sn-glycerol 3-phosphate). Phosphatidic acid is transported to the mitochondrial outer membrane. Once in, it gets transported into the mitochondrial inner membrane. The phosphatidic acid reacts with cytidine triphosphate through a phosphatidate cytidyltransferase resulting in the release of a CDP-diacylglycerol (CDP-DG). The resulting compound reacts with a glycerol 3-phosphate through a CDP-diacylglycerol-glycerol-3-phosphate 3-phosphatidyltransferase resulting in the release of cytidine monophosphate and phosphatidylglycerophosphate (PGP). PGP reacts with phosphatidylglycerophosphatase GEP4 resulting in the release of phosphatidylglycerol (PG). PG reacts with a CDP-DG through a cardiolipin synthase resulting in the release of CL and cytidine monophosphate. Cardiolipin remodelling begins with the removal of an acyl chain to form 1-monolysocardiolipin (1-MLCL) via the lipase Cld1p. This is followed by the enzyme Taz1p transferring an acyl chain from a phospholipid (e.g. phosphatidylcholine) to reform cardiolipin.

Reactions:
1. Hydrogen Ion + Glycerone phosphate + NADPH => NADP + Glycerol 3-phosphate
2. (2E)-Hexadecenoyl-CoA + Glycerol 3-phosphate => Coenzyme A + 1-palmitoylglycerol 3-phosphate; enzyme: Glycerol-3-phosphate O-acyltransferase (GPT2, SCT1)
3. Palmityl-CoA + 1-palmitoylglycerol 3-phosphate => Coenzyme A + PA(12:0/14:1(11Z)); enzyme: oleoyl-CoA: lysophosphatidate acyltransferase (LOA1, ALE1, TGL4, SLC1, TGL5)
4. Transport: PA(12:0/14:1(11Z)) [Endoplasmic Reticulum] => PA(12:0/14:1(11Z)) [Mitochondrial Outer Membrane]; transporter: ERMES COMPLEX (MMM1, MDM12, MDM10, MDM34)
5. Transport: PA(12:0/14:1(11Z)) [Mitochondrial Outer Membrane] => PA(12:0/14:1(11Z)) [Inner Membrane]; transporter: Ups1/Mdm35p heterodimer (UPS1, MDM35)
6. PA(12:0/14:1(11Z)) + Cytidine triphosphate + Hydrogen Ion => CDP-DG(12:0/14:1(11Z)) + Pyrophosphate; enzyme: Phosphatidate cytidylyltransferase (CDS1, TAM41); EC 2.7.7.41
7. CDP-DG(12:0/14:1(11Z)) + Glycerol 3-phosphate => Cytidine monophosphate + PGP(16:0/16:0) + Hydrogen Ion; enzyme: CDP-diacylglycerol--glycerol-3-phosphate 3-phosphatidyltransferase (PGS1); EC 2.7.8.5
8. Water + PGP(16:0/16:0) => PG(16:0/16:0) + Phosphate; enzyme: Phosphatidylglycerophosphatase GEP4, mitochondrial (GEP4); EC 3.1.3.27
9. PG(16:0/16:0) + CDP-DG(16:0/16:0) => Cytidine monophosphate + Hydrogen Ion + CL(12:0/14:1(11Z)/22:1(9Z)/22:1(11Z)); enzyme: Cardiolipin synthase (CMP-forming) (CRD1); EC 2.7.8.41
10. CL(12:0/14:1(11Z)/22:1(9Z)/22:1(11Z)) => CL(12:0/14:1(11Z)/22:1(9Z)/22:1(11Z)) (the change is not specified)
11. CL(12:0/14:1(11Z)/22:1(9Z)/22:1(11Z)) => 1-MLCL(0:0/16:0/16:0/16:0); enzyme: lipase Cldp1 (CENPK1137D_3078)
12. 1-MLCL(0:0/16:0/16:0/16:0) => 2-MLCL(16:0/16:0/16:0/0:0)
13. 2-MLCL(16:0/16:0/16:0/0:0) => 2-MLCL(16:0/16:0/16:0/0:0) (the change is not specified)
14. 2-MLCL(16:0/16:0/16:0/0:0) => CL(12:0/14:1(11Z)/22:1(9Z)/22:1(11Z)); enzyme: transacylase Taz1p (CENPK1137D_1833)

Proteins:
Glycerol-3-phosphate O-acyltransferase 2 (GPT2, P36148); Glycerol-3-phosphate O-acyltransferase 1 (SCT1, P32784); acyl-CoA:lyso-phospholipid acyltransferase (ALE1, Q08548); Probable 1-acyl-sn-glycerol-3-phosphate acyltransferase (SLC1, P33333); Lipase 4 (TGL4, P36165); Lysophosphatidic acid:oleoyl-CoA acyltransferase 1 (LOA1, Q06508); Lipase 5 (TGL5, Q12043); CDP-diacylglycerol--glycerol-3-phosphate 3-phosphatidyltransferase (PGS1, P25578); Phosphatidate cytidylyltransferase, mitochondrial (TAM41, P53230); Phosphatidylglycerophosphatase GEP4, mitochondrial (GEP4, P38812); Protein UPS1, mitochondrial (UPS1, Q05776); Mitochondrial distribution and morphology protein 34 (MDM34, P53083); Phosphatidate cytidylyltransferase (CDS1, P38221); Mitochondrial distribution and morphology protein 35 (MDM35, O60200); Maintenance of mitochondrial morphology protein 1 (MMM1, P41800); Mitochondrial distribution and morphology protein 10 (MDM10, P18409); Mitochondrial distribution and morphology protein 12 (MDM12, Q92328); Cardiolipin synthase (CMP-forming) (CRD1, Q07560); lipase Cldp1 (CENPK1137D_3078, N1P9W4); transacylase Taz1p (CENPK1137D_1833, N1NWI7)

Metabolites:
(2E)-Hexadecenoyl-CoA; 1-MLCL(0:0/16:0/16:0/16:0); 1-palmitoylglycerol 3-phosphate; 2-MLCL(16:0/16:0/16:0/0:0); CDP-DG(12:0/14:1(11Z)); CDP-DG(16:0/16:0); CL(12:0/14:1(11Z)/22:1(9Z)/22:1(11Z)); Coenzyme A; Cytidine monophosphate; Cytidine triphosphate; Glycerol 3-phosphate; Glycerone phosphate; Hydrogen Ion; NADP; NADPH; PA(12:0/14:1(11Z)); PG(16:0/16:0); PGP(16:0/16:0); Palmityl-CoA; Phosphate; Pyrophosphate; Water

References:
PMID 8196651, PMID 7961476, PMID 15210723, PMID 7476212, PMID 8789261, PMID 9169874, PMID 11544256, PMID 8196765, PMID 24374639, PMID 7608137, PMID 1332308, PMID 8972579, PMID 8203164